AGORA 1.03 Yersinia rohdei ATCC 43380: Biotin metabolism
Organism: Yersinia rohdei ATCC 43380
19 reactions and 13 genes.

1. 8-amino-7-oxononanoate synthase (AOXSr), EC 2.3.1.47
   L-alanine + proton + Pimeloyl-CoA ⇌ 8-Amino-7-oxononanoate + carbon dioxide + Coenzyme A  (cytosol)
   Genes: g.2092.peg.3052

2. adenosylmethionine-8-amino-7-oxononanoate transaminase (AMAOTr), EC 2.6.1.62
   8-Amino-7-oxononanoate + S-Adenosyl-L-methionine ⇌ S-Adenosyl-4-methylthio-2-oxobutanoate + 7,8-Diaminononanoate  (cytosol)
   Genes: 527004.3.peg.538

3. dethiobiotin synthase (DBTS), EC 6.3.3.3
   ATP + carbon dioxide + 7,8-Diaminononanoate → ADP + Dethiobiotin + 3 proton + hydrogenphosphate  (cytosol)
   Genes: 527004.3.peg.3004 or 527004.3.peg.542

4. Biotin synthase (BTS4), EC 2.8.1.6
   S-Adenosyl-L-methionine + Dethiobiotin + Sulfur → Biotin + 5-Deoxyadenosine + proton + L-methionine  (cytosol)
   Genes: 527004.3.peg.539

5. 8-amino-7-oxononanoate synthase (pimeloyl-ACP) (AOXSr2), EC 2.3.1.47
   L-alanine + proton + Pimeloyl-ACP ⇌ 8-Amino-7-oxononanoate + acyl carrier protein + carbon dioxide  (cytosol)
   Genes: 527004.3.peg.540

6. biotin-[acetyl-CoA-carboxylase] ligase, irreversible (BACCLi)
   Biotinyl-5-AMP + Diphosphate → ATP + Biotin + proton  (cytosol)
   Genes: g.2092.peg.2842

7. Biotin sulfoxide reductase (BSORx)
   d-biotin d-sulfoxide + proton + Nicotinamide adenine dinucleotide - reduced → Biotin + Water + Nicotinamide adenine dinucleotide  (cytosol)
   Genes: g.2092.peg.1539

8. Biotin sulfoxide reductase (BSORy), EC 1.-.-.-
   d-biotin d-sulfoxide + proton + Nicotinamide adenine dinucleotide phosphate - reduced → Biotin + Water + Nicotinamide adenine dinucleotide phosphate  (cytosol)
   Genes: g.2092.peg.1539

9. biotin-carboxyl-carrier-protein:carbon-dioxide ligase (ADP-forming) (BTNCLi)
   Holocarboxylase (biotin covalent bound to Lys residue of apoC) + ATP + Bicarbonate → ADP + Carboxybiotin-carboxyl-carrier protein + proton + hydrogenphosphate  (cytosol)
   Genes: g.2092.peg.1758 and g.2092.peg.2842 and g.2092.peg.1025 and g.2092.peg.2842

10. Biotinidase (Biotin) (BTND1), EC 3.5.1.12
   Biocytin + Water → Biotin + L-lysinium(1+)  (cytosol)
   Genes: g.2092.peg.273

11. Malonyl-CoA condensation catalyzed by FabH (MALCOACD)
   proton + Malonyl-[acyl-carrier protein] + Malonyl-CoA methyl ester → 3-ketoglutaryl-ACP methyl ester + carbon dioxide + Coenzyme A  (cytosol)
   Genes: 527004.3.peg.541

12. 3-ketoacyl-ACP-reductase (FabG) (3OAACPR1)
   3-ketoglutaryl-ACP methyl ester + proton + Nicotinamide adenine dinucleotide phosphate - reduced → 3-hydroxyglutaryl-ACP methyl ester + Nicotinamide adenine dinucleotide phosphate  (cytosol)
   Genes: 527004.3.peg.541

13. 3-hydroxyacyl-ACP-dehydratase (FabZ) (3HACPR1)
   3-hydroxyglutaryl-ACP methyl ester → Enoylglutaryl-ACP methyl ester + Water  (cytosol)
   Genes: 527004.3.peg.541

14. Enoyl-ACP-reductase (FabI) (EACPR1)
   Enoylglutaryl-ACP methyl ester + proton + Nicotinamide adenine dinucleotide phosphate - reduced → Glutaryl-ACP methyl ester + Nicotinamide adenine dinucleotide phosphate  (cytosol)
   Genes: 527004.3.peg.541

15. Glutaryl-ACP condensation catalyzed by FabB or FabF (GACPCD)
   Glutaryl-ACP methyl ester + proton + Malonyl-[acyl-carrier protein] → 3-ketopimeloyl-ACP methyl ester + acyl carrier protein + carbon dioxide  (cytosol)
   Genes: 527004.3.peg.541

16. 3-ketoacyl-ACP-reductase (FabG) (3OAACPR2)
   3-ketopimeloyl-ACP methyl ester + proton + Nicotinamide adenine dinucleotide phosphate - reduced → 3-hydroxypimeloyl-ACP methyl ester + Nicotinamide adenine dinucleotide phosphate  (cytosol)
   Genes: 527004.3.peg.541

17. 3-hydroxyacyl-ACP-dehydratase (FabZ) (3HACPR2)
   3-hydroxypimeloyl-ACP methyl ester → Enoylpimeloyl-ACP methyl ester + Water  (cytosol)
   Genes: 527004.3.peg.541

18. Enoyl-ACP-reductase (FabI) (EACPR2)
   Enoylpimeloyl-ACP methyl ester + proton + Nicotinamide adenine dinucleotide phosphate - reduced → Nicotinamide adenine dinucleotide phosphate + Pimeloyl-ACP methyl ester  (cytosol)
   Genes: 527004.3.peg.541

19. Cleavage of ester from pimeloyl-ACP methyl ester (BioH) (PMACPME)
   Water + Pimeloyl-ACP methyl ester → proton + methanol + Pimeloyl-ACP  (cytosol)
   Genes: 527004.3.peg.1907